# Cardiolipin Biosynthesis CL(i-13:0/i-20:0/i-12:0/a-25:0)[rac] (SMP0528462)

Organism: Mus musculus
Category: Metabolite Pathway / Metabolic

## Reactions among these elements
1. Dihydroxyacetone phosphate + NADH => Glycerol 3-phosphate + NAD; catalyst: Glycerol-3-phosphate dehydrogenase [NAD(+)], cytoplasmic (Gpd1)
2. Isotridecanoyl-CoA + Glycerol 3-phosphate => Coenzyme A + LysoPA(i-13:0/0:0); catalyst: Glycerol-3-phosphate acyltransferase
3. LysoPA(i-13:0/0:0) + Isoeicosanoyl-CoA => PA(i-13:0/i-20:0) + Coenzyme A; catalyst: 1-Acyl-sn-glycerol-3-phosphate acyltransferase epsilon
4. Cytidine triphosphate + PA(i-13:0/i-20:0) => Pyrophosphate + CDP-DG(i-13:0/i-20:0); catalyst: Phosphatidate cytidylyltransferase 2
5. CDP-DG(i-13:0/i-20:0) + Glycerol 3-phosphate => PGP(i-13:0/i-20:0) + Cytidine monophosphate; catalyst: CDP-diacylglycerol--glycerol-3-phosphate 3-phosphatidyltransferase, mitochondrial

## Proteins
Glycerol-3-phosphate dehydrogenase [NAD(+)], cytoplasmic (Gpd1, P13707); Glycerol-3-phosphate dehydrogenase [NAD(+)], cytoplasmic (Gpd1, Q5DTS5); 1-Acyl-sn-glycerol-3-phosphate acyltransferase epsilon (Agpat5, Q9D1E8); 1-acyl-sn-glycerol-3-phosphate acyltransferase epsilon (Agpat5, Q8CGN6); Phosphatidate cytidylyltransferase 2 (Cds2, Q99L43); Phosphatidate cytidylyltransferase 2 (Cds2, Q6NSU1); CDP-diacylglycerol--glycerol-3-phosphate 3-phosphatidyltransferase, mitochondrial (Pgs1, Q8BHF7); CDP-diacylglycerol--glycerol-3-phosphate 3-phosphatidyltransferase, mitochondrial (Pgs1, Q8R4R7); Phosphatidylglycerophosphatase and protein-tyrosine phosphatase 1 (Ptpmt1, Q66GT5); Phosphatidylglycerophosphatase and protein-tyrosine phosphatase 1 (Ptpmt1, Q9D622); Glycerol-3-phosphate acyltransferase; Cardiolipin synthase

## Genes in the diagram
Gpam, Crls1

## Metabolites
CDP-DG(i-12:0/a-25:0); CDP-DG(i-13:0/i-20:0); Coenzyme A; Cytidine monophosphate; Cytidine triphosphate; Dihydroxyacetone phosphate; Glycerol 3-phosphate; Hydrogen Ion; Isoeicosanoyl-CoA; Isotridecanoyl-CoA; LysoPA(i-13:0/0:0); NAD; NADH; PA(i-13:0/i-20:0); PG(16:0/16:0); PGP(i-13:0/i-20:0); Phosphate; Pyrophosphate; Water

## Summary
Cardiolipin (CL) is an important component of the inner mitochondrial membrane where it constitutes about 20% of the total lipid composition. It is essential for the optimal function of numerous enzymes that are involved in mitochondrial energy metabolism (Wikipedia). Cardiolipin biosynthesis occurs mainly in the mitochondria, but there also exists an alternative synthesis route for CDP-diacylglycerol that takes place in the endoplasmic reticulum. This second route may supplement this pathway. All membrane-localized enzymes are coloured dark green in the image. First, dihydroxyacetone phosphate (or glycerone phosphate) from glycolysis is used by the cytosolic enzyme glycerol-3-phosphate dehydrogenase [NAD(+)] to synthesize sn-glycerol 3-phosphate. Second, the mitochondrial outer membrane enzyme glycerol-3-phosphate acyltransferase esterifies an acyl-group to the sn-1 position of sn-glycerol 3-phosphate to form 1-acyl-sn-glycerol 3-phosphate (lysophosphatidic acid or LPA). Third, the enzyme 1-acyl-sn-glycerol-3-phosphate acyltransferase converts LPA into phosphatidic acid (PA or 1,2-diacyl-sn-glycerol 3-phosphate) by esterifying an acyl-group to the sn-2 position of the glycerol backbone. PA is then transferred to the inner mitochondrial membrane to continue cardiolipin synthesis. Fourth, magnesium-dependent phosphatidate cytidylyltransferase catalyzes the conversion of PA into CDP-diacylglycerol. Fifth, CDP-diacylglycerol--glycerol-3-phosphate 3-phosphatidyltransferase synthesizes phosphatidylglycerophosphate (PGP). Sixth, phosphatidylglycerophosphatase and protein-tyrosine phosphatase dephosphorylates PGP to form phosphatidylglycerol (PG). Last, cardiolipin synthase catalyzes the synthesis of cardiolipin by transferring a phosphatidyl group from a second CDP-diacylglycerol to PG. It requires a divalent metal cation cofactor.

## References
PMID 3027100, PMID 3755721, PMID 3015943, PMID 1721057, PMID 16682971, PMID 16141072